Glycerophospholipid metabolism - Bifidobacterium animalis subsp. lactis B420
KEGG pathway blw00564
Organism: Bifidobacterium animalis subsp. lactis B420 (Prokaryotes > Bacteria > Actinomycetota > Bifidobacterium)
Projected from a reference pathway through KEGG orthologs, so not all of it need apply to this organism.
Class: Metabolism > Lipid metabolism

Reactions:
Phosphatidate => CDP-diacylglycerol. CTP + Phosphatidate <=> Diphosphate + CDP-diacylglycerol (R01799, EC 2.7.7.41). Catalysed by phosphatidate cytidylyltransferase: W7Y_0780.
sn-Glycerol 3-phosphate <=> Glycerone phosphate. sn-Glycerol 3-phosphate + NAD+ <=> Glycerone phosphate + NADH + H+ (R00842, EC 1.1.1.94). Catalysed by glycerol-3-phosphate dehydrogenase (NAD(P)+): W7Y_0246.
1-Acyl-sn-glycerol 3-phosphate => Phosphatidate. Phosphatidate + CoA <=> 1-Acyl-sn-glycerol 3-phosphate + Acyl-CoA (R02241, EC 2.3.1.51). Catalysed by 1-acyl-sn-glycerol-3-phosphate acyltransferase: W7Y_1108.
sn-Glycerol 3-phosphate <=> Glycerone phosphate. sn-Glycerol 3-phosphate + NADP+ <=> Glycerone phosphate + NADPH + H+ (R00844, EC 1.1.1.94). Catalysed by glycerol-3-phosphate dehydrogenase (NAD(P)+): W7Y_0246.
CDP-diacylglycerol => Phosphatidylglycerophosphate. CDP-diacylglycerol + sn-Glycerol 3-phosphate <=> CMP + Phosphatidylglycerophosphate (R01801, EC 2.7.8.5). Catalysed by CDP-diacylglycerol---glycerol-3-phosphate 3-phosphatidyltransferase: W7Y_1118, W7Y_0828.
CDP-diacylglycerol + Phosphatidylglycerol => Cardiolipin. Phosphatidylglycerol + CDP-diacylglycerol <=> Cardiolipin + CMP (R02030, EC 2.7.8.41). Catalysed by cardiolipin synthase (CMP-forming): W7Y_0797.

Other genes on the map:
W7Y_0092: Lysophospholipase L2 [K01048; EC 3.1.1.5]
